Biosynthesis of amino acids - Sodalis ligni
KEGG pathway slig01230
Organism: Sodalis ligni (Prokaryotes > Bacteria > Enterobacteria > Sodalis)
Derived from the reference map by orthology, which does not show that the pathway is active here.
Class: Pathway map

This map presents a modular architecture of the biosynthesis pathways of twenty amino acids, which may be viewed as consisting of the core part and its extensions. The core part is the KEGG module for conversion of three-carbon compounds from glyceraldehyde-3P to pyruvate, together with the pathways around serine and glycine. This KEGG module is the most conserved one in the KEGG MODULE database and is found in almost all the completely sequenced genomes. The extensions are the pathways containing the reaction modules RM001, RM033, RM032, and RM002 for biosynthesis of branched-chain amino acids (left) and basic amino acids (bottom), and the pathways for biosynthesis of histidine and aromatic amino acids (top right). It is interesting to note that the so-called essential amino acids that cannot be synthesized in human and other organisms generally appear in these extensions. Furthermore, the bottom extension of basic amino acids appears to be most divergent containing multiple pathways for lysine biosynthesis and multiple gene sets for arginine biosynthesis.

## Valine/isoleucine biosynthesis, pyruvate => valine / 2-oxobutanoate => isoleucine (module M00019, complete in this genome)
1) Pyruvate => (S)-2-Acetolactate. (S)-2-Acetolactate + CO2 <=> 2 Pyruvate (R00226, EC 2.2.1.6). Catalysed by acetolactate synthase I/II/III large subunit: GTU79_01350, ilvI (GTU79_23235); acetolactate synthase I/III small subunit: ilvN (GTU79_23230); acetolactate synthase II small subunit: ilvM (GTU79_01355).
2) (S)-2-Acetolactate <=> 3-Hydroxy-3-methyl-2-oxobutanoic acid (R05071, EC 1.1.1.86). Catalysed by ketol-acid reductoisomerase: ilvC (GTU79_01385).
3) 3-Hydroxy-3-methyl-2-oxobutanoic acid => (R)-2,3-Dihydroxy-3-methylbutanoate. (R)-2,3-Dihydroxy-3-methylbutanoate + NADP+ <=> 3-Hydroxy-3-methyl-2-oxobutanoic acid + NADPH + H+ (R04440, EC 1.1.1.86). Catalysed by ketol-acid reductoisomerase: ilvC.
* Alternative to steps 2-3: (S)-2-Acetolactate => (R)-2,3-Dihydroxy-3-methylbutanoate. (R)-2,3-Dihydroxy-3-methylbutanoate + NADP+ <=> (S)-2-Acetolactate + NADPH + H+ (R04439, EC 1.1.1.86). Catalysed by ketol-acid reductoisomerase: ilvC.
4) (R)-2,3-Dihydroxy-3-methylbutanoate => 3-Methyl-2-oxobutanoic acid. (R)-2,3-Dihydroxy-3-methylbutanoate <=> 3-Methyl-2-oxobutanoic acid + H2O (R04441, EC 4.2.1.9). Catalysed by dihydroxy-acid dehydratase: ilvD (GTU79_01365).
5) 3-Methyl-2-oxobutanoic acid <=> L-Valine. L-Valine + 2-Oxoglutarate <=> 3-Methyl-2-oxobutanoic acid + L-Glutamate (R01214, EC 2.6.1.42). Catalysed by branched-chain amino acid aminotransferase: GTU79_01360.
6) New starting compound: 2-Oxobutanoate => (S)-2-Aceto-2-hydroxybutanoate. Pyruvate + 2-Oxobutanoate <=> (S)-2-Aceto-2-hydroxybutanoate + CO2 (R08648, EC 2.2.1.6). Catalysed by acetolactate synthase I/II/III large subunit: GTU79_01350, ilvI; acetolactate synthase I/III small subunit: ilvN; acetolactate synthase II small subunit: ilvM.
7) (S)-2-Aceto-2-hydroxybutanoate <=> (R)-3-Hydroxy-3-methyl-2-oxopentanoate (R05069, EC 1.1.1.86). Catalysed by ketol-acid reductoisomerase: ilvC.
8) (R)-3-Hydroxy-3-methyl-2-oxopentanoate => (R)-2,3-Dihydroxy-3-methylpentanoate. (R)-2,3-Dihydroxy-3-methylpentanoate + NADP+ <=> (R)-3-Hydroxy-3-methyl-2-oxopentanoate + NADPH + H+ (R05068, EC 1.1.1.86). Catalysed by ketol-acid reductoisomerase: ilvC.
9) (R)-2,3-Dihydroxy-3-methylpentanoate => (S)-3-Methyl-2-oxopentanoic acid. (R)-2,3-Dihydroxy-3-methylpentanoate <=> (S)-3-Methyl-2-oxopentanoic acid + H2O (R05070, EC 4.2.1.9). Catalysed by dihydroxy-acid dehydratase: ilvD.
10) (S)-3-Methyl-2-oxopentanoic acid <=> L-Isoleucine. L-Isoleucine + 2-Oxoglutarate <=> (S)-3-Methyl-2-oxopentanoic acid + L-Glutamate (R02199, EC 2.6.1.42). Catalysed by branched-chain amino acid aminotransferase: GTU79_01360.

## Lysine biosynthesis, succinyl-DAP pathway, aspartate => lysine (module M00016, complete in this genome)
1) L-Aspartate => 4-Phospho-L-aspartate. ATP + L-Aspartate <=> ADP + 4-Phospho-L-aspartate (R00480, EC 2.7.2.4). Catalysed by aspartate kinase: lysC (GTU79_27945); bifunctional aspartokinase / homoserine dehydrogenase 1: thrA (GTU79_23460); bifunctional aspartokinase / homoserine dehydrogenase 2: GTU79_28485.
2) 4-Phospho-L-aspartate => L-Aspartate 4-semialdehyde. L-Aspartate 4-semialdehyde + Orthophosphate + NADP+ <=> 4-Phospho-L-aspartate + NADPH + H+ (R02291, EC 1.2.1.11). Catalysed by aspartate-semialdehyde dehydrogenase: asd (GTU79_01830).
3) L-Aspartate 4-semialdehyde => (2S,4S)-4-Hydroxy-2,3,4,5-tetrahydrodipicolinate. L-Aspartate 4-semialdehyde + Pyruvate <=> (2S,4S)-4-Hydroxy-2,3,4,5-tetrahydrodipicolinate + H2O (R10147, EC 4.3.3.7). Catalysed by 4-hydroxy-tetrahydrodipicolinate synthase: dapA (GTU79_20260), GTU79_25045.
4) (2S,4S)-4-Hydroxy-2,3,4,5-tetrahydrodipicolinate => 2,3,4,5-Tetrahydrodipicolinate. 2,3,4,5-Tetrahydrodipicolinate + NAD+ + H2O <=> (2S,4S)-4-Hydroxy-2,3,4,5-tetrahydrodipicolinate + NADH + H+ (R04198, EC 1.17.1.8). Catalysed by 4-hydroxy-tetrahydrodipicolinate reductase: dapB (GTU79_23375). Alternatively: 2,3,4,5-Tetrahydrodipicolinate + NADP+ + H2O <=> (2S,4S)-4-Hydroxy-2,3,4,5-tetrahydrodipicolinate + NADPH + H+ (R04199, EC 1.17.1.8). Catalysed by 4-hydroxy-tetrahydrodipicolinate reductase: dapB.
5) 2,3,4,5-Tetrahydrodipicolinate => N-Succinyl-2-L-amino-6-oxoheptanedioate. Succinyl-CoA + 2,3,4,5-Tetrahydrodipicolinate + H2O <=> CoA + N-Succinyl-2-L-amino-6-oxoheptanedioate (R04365, EC 2.3.1.117). Catalysed by 2,3,4,5-tetrahydropyridine-2,6-dicarboxylate N-succinyltransferase: dapD (GTU79_05085).
6) N-Succinyl-2-L-amino-6-oxoheptanedioate => N-Succinyl-LL-2,6-diaminoheptanedioate. N-Succinyl-LL-2,6-diaminoheptanedioate + 2-Oxoglutarate <=> N-Succinyl-2-L-amino-6-oxoheptanedioate + L-Glutamate (R04475, EC 2.6.1.17). Catalysed by acetylornithine/N-succinyldiaminopimelate aminotransferase: GTU79_02385.
7) N-Succinyl-LL-2,6-diaminoheptanedioate => LL-2,6-Diaminoheptanedioate. N-Succinyl-LL-2,6-diaminoheptanedioate + H2O <=> Succinate + LL-2,6-Diaminoheptanedioate (R02734, EC 3.5.1.18). Catalysed by succinyl-diaminopimelate desuccinylase: dapE (GTU79_20225), GTU79_27810.
8) LL-2,6-Diaminoheptanedioate <=> meso-2,6-Diaminoheptanedioate (R02735, EC 5.1.1.7). Catalysed by diaminopimelate epimerase: dapF (GTU79_01705).
9) meso-2,6-Diaminoheptanedioate => L-Lysine. meso-2,6-Diaminoheptanedioate <=> L-Lysine + CO2 (R00451, EC 4.1.1.20). Catalysed by diaminopimelate decarboxylase: lysA (GTU79_04840).

## Methionine biosynthesis, aspartate => homoserine => methionine (module M00017, complete in this genome)
1) L-Aspartate => 4-Phospho-L-aspartate. Reaction R00480 (lysC, thrA, GTU79_28485), as in step 1 of module M00016.
2) 4-Phospho-L-aspartate => L-Aspartate 4-semialdehyde. Reaction R02291 (asd), as in step 2 of module M00016.
3) L-Aspartate 4-semialdehyde => L-Homoserine. L-Homoserine + NAD+ <=> L-Aspartate 4-semialdehyde + NADH + H+ (R01773, EC 1.1.1.3). Catalysed by bifunctional aspartokinase / homoserine dehydrogenase 1: thrA; bifunctional aspartokinase / homoserine dehydrogenase 2: GTU79_28485. Alternatively: L-Homoserine + NADP+ <=> L-Aspartate 4-semialdehyde + NADPH + H+ (R01775, EC 1.1.1.3). Catalysed by bifunctional aspartokinase / homoserine dehydrogenase 1: thrA; bifunctional aspartokinase / homoserine dehydrogenase 2: GTU79_28485.
4) L-Homoserine => O-Succinyl-L-homoserine. Succinyl-CoA + L-Homoserine <=> CoA + O-Succinyl-L-homoserine (R01777, EC 2.3.1.46). Catalysed by homoserine O-acetyltransferase/O-succinyltransferase: GTU79_05480, metX (GTU79_17175); homoserine O-succinyltransferase/O-acetyltransferase: metA (GTU79_28010).
5) O-Succinyl-L-homoserine => L-Cystathionine. O-Succinyl-L-homoserine + L-Cysteine <=> L-Cystathionine + Succinate (R03260, EC 2.5.1.48). Catalysed by cystathionine gamma-synthase: metB (GTU79_28490).
6) From the product of step 3: L-Homoserine => O-Phospho-L-homoserine. ATP + L-Homoserine <=> ADP + O-Phospho-L-homoserine (R01771, EC 2.7.1.39). Catalysed by homoserine kinase: thrB (GTU79_23455).
7) O-Phospho-L-homoserine => L-Cystathionine. Reaction R13363. No gene is listed for this step.
8) L-Cystathionine => L-Homocysteine. L-Cystathionine + H2O <=> L-Homocysteine + Ammonia + Pyruvate (R01286, EC 4.4.1.13). Catalysed by cysteine-S-conjugate beta-lyase: metC (GTU79_03800); cysteine-S-conjugate beta-lyase: GTU79_16260.
9) L-Homocysteine => L-Methionine. 5-Methyltetrahydrofolate + L-Homocysteine <=> Tetrahydrofolate + L-Methionine (R00946, EC 2.1.1.13). Catalysed by 5-methyltetrahydrofolate--homocysteine methyltransferase: metH (GTU79_27995). Alternatively: 5-Methyltetrahydropteroyltri-L-glutamate + L-Homocysteine <=> Tetrahydropteroyltri-L-glutamate + L-Methionine (R04405, EC 2.1.1.14). Catalysed by 5-methyltetrahydropteroyltriglutamate--homocysteine methyltransferase: metE (GTU79_01180), GTU79_13315.

## Shikimate pathway, phosphoenolpyruvate + erythrose-4P => chorismate (module M00022, complete in this genome)
1) Phosphoenolpyruvate + D-Erythrose 4-phosphate => 2-Dehydro-3-deoxy-D-arabino-heptonate 7-phosphate. Phosphoenolpyruvate + D-Erythrose 4-phosphate + H2O <=> 2-Dehydro-3-deoxy-D-arabino-heptonate 7-phosphate + Orthophosphate (R01826, EC 2.5.1.54). Catalysed by 3-deoxy-7-phosphoheptulonate synthase: aroG (GTU79_07780), GTU79_14225, GTU79_16790, GTU79_22325.
2) 2-Dehydro-3-deoxy-D-arabino-heptonate 7-phosphate => 3-Dehydroquinate. 2-Dehydro-3-deoxy-D-arabino-heptonate 7-phosphate <=> 3-Dehydroquinate + Orthophosphate (R03083, EC 4.2.3.4). Catalysed by 3-dehydroquinate synthase: aroB (GTU79_02270).
3) 3-Dehydroquinate => 3-Dehydroshikimate. 3-Dehydroquinate <=> 3-Dehydroshikimate + H2O (R03084, EC 4.2.1.10). Catalysed by 3-dehydroquinate dehydratase II: aroQ (GTU79_02925).
4) 3-Dehydroshikimate => Shikimate. Shikimate + NADP+ <=> 3-Dehydroshikimate + NADPH + H+ (R02413, EC 1.1.1.25). Catalysed by shikimate dehydrogenase: aroE (GTU79_02760), GTU79_05495.
5) Shikimate => Shikimate 3-phosphate. ATP + Shikimate <=> ADP + Shikimate 3-phosphate (R02412, EC 2.7.1.71). Catalysed by shikimate kinase: aroK (GTU79_02265), aroL (GTU79_06555).
6) Shikimate 3-phosphate => 5-O-(1-Carboxyvinyl)-3-phosphoshikimate. Phosphoenolpyruvate + Shikimate 3-phosphate <=> Orthophosphate + 5-O-(1-Carboxyvinyl)-3-phosphoshikimate (R03460, EC 2.5.1.19). Catalysed by 3-phosphoshikimate 1-carboxyvinyltransferase: aroA (GTU79_08455).
7) 5-O-(1-Carboxyvinyl)-3-phosphoshikimate => Chorismate. 5-O-(1-Carboxyvinyl)-3-phosphoshikimate <=> Chorismate + Orthophosphate (R01714, EC 4.2.3.5). Catalysed by chorismate synthase: aroC (GTU79_19305).

## Glycolysis, core module involving three-carbon compounds (module M00002, complete in this genome)
1) Glycerone phosphate <=> D-Glyceraldehyde 3-phosphate. D-Glyceraldehyde 3-phosphate <=> Glycerone phosphate (R01015, EC 5.3.1.1). Catalysed by triosephosphate isomerase (TIM): tpiA (GTU79_28670).
2) D-Glyceraldehyde 3-phosphate <=> 3-Phospho-D-glyceroyl phosphate. D-Glyceraldehyde 3-phosphate + Orthophosphate + NAD+ <=> 3-Phospho-D-glyceroyl phosphate + NADH + H+ (R01061, EC 1.2.1.12). Catalysed by glyceraldehyde 3-phosphate dehydrogenase (phosphorylating): gap (GTU79_10845), gapA (GTU79_15725).
3) 3-Phospho-D-glyceroyl phosphate <=> 3-Phospho-D-glycerate. ATP + 3-Phospho-D-glycerate <=> ADP + 3-Phospho-D-glyceroyl phosphate (R01512, EC 2.7.2.3). Catalysed by phosphoglycerate kinase: pgk (GTU79_04270).
4) 3-Phospho-D-glycerate <=> 2-Phospho-D-glycerate. 2-Phospho-D-glycerate <=> 3-Phospho-D-glycerate (R01518, EC 5.4.2.11). Catalysed by 2,3-bisphosphoglycerate-dependent phosphoglycerate mutase: gpmA (GTU79_07785); 2,3-bisphosphoglycerate-dependent phosphoglycerate mutase: gpmB (GTU79_23485).
5) 2-Phospho-D-glycerate <=> Phosphoenolpyruvate. 2-Phospho-D-glycerate <=> Phosphoenolpyruvate + H2O (R00658, EC 4.2.1.11). Catalysed by enolase 1/2/3: eno (GTU79_22725).
6) Phosphoenolpyruvate => Pyruvate. ATP + Pyruvate <=> ADP + Phosphoenolpyruvate (R00200, EC 2.7.1.40). Catalysed by pyruvate kinase: pykF (GTU79_14310).

## Ornithine biosynthesis, glutamate => ornithine (module M00028, complete in this genome)
1) L-Glutamate => N-Acetyl-L-glutamate. Acetyl-CoA + L-Glutamate <=> CoA + N-Acetyl-L-glutamate (R00259, EC 2.3.1.1). Catalysed by amino-acid N-acetyltransferase: argA (GTU79_04970).
2) N-Acetyl-L-glutamate => N-Acetyl-L-glutamate 5-phosphate. ATP + N-Acetyl-L-glutamate <=> ADP + N-Acetyl-L-glutamate 5-phosphate (R02649, EC 2.7.2.8). Catalysed by acetylglutamate kinase: argB (GTU79_28425).
3) N-Acetyl-L-glutamate 5-phosphate => N-Acetyl-L-glutamate 5-semialdehyde. N-Acetyl-L-glutamate 5-semialdehyde + Orthophosphate + NADP+ <=> N-Acetyl-L-glutamate 5-phosphate + NADPH + H+ (R03443, EC 1.2.1.38). Catalysed by N-acetyl-gamma-glutamyl-phosphate reductase: argC (GTU79_28430).
4) N-Acetyl-L-glutamate 5-semialdehyde => N-Acetylornithine. N-Acetylornithine + 2-Oxoglutarate <=> N-Acetyl-L-glutamate 5-semialdehyde + L-Glutamate (R02283, EC 2.6.1.11). Catalysed by acetylornithine/N-succinyldiaminopimelate aminotransferase: GTU79_02385.
5) N-Acetylornithine => L-Ornithine. N-Acetylornithine + H2O <=> Acetate + L-Ornithine (R00669, EC 3.5.1.16). Catalysed by acetylornithine deacetylase: GTU79_04765, argE (GTU79_12315), argE (GTU79_28435).

## Pentose phosphate pathway, non-oxidative phase, fructose-6P => ribose-5P (module M00007, complete in this genome)
1) D-Fructose 6-phosphate + D-Glyceraldehyde 3-phosphate <=> D-Erythrose 4-phosphate + D-Xylulose 5-phosphate (R01067, EC 2.2.1.1). Catalysed by transketolase: tkt (GTU79_00985), tkt (GTU79_04255), tkt (GTU79_10265), GTU79_15330, GTU79_15335, tkt (GTU79_20200), tkt (GTU79_27425).
2) D-Erythrose 4-phosphate + D-Fructose 6-phosphate <=> Sedoheptulose 7-phosphate + D-Glyceraldehyde 3-phosphate. Sedoheptulose 7-phosphate + D-Glyceraldehyde 3-phosphate <=> D-Erythrose 4-phosphate + D-Fructose 6-phosphate (R08575, EC 2.2.1.2). Catalysed by transaldolase: tal (GTU79_10270), tal (GTU79_17545), tal (GTU79_20195), tal (GTU79_23435), tal (GTU79_27420).
3) Sedoheptulose 7-phosphate + D-Glyceraldehyde 3-phosphate <=> D-Ribose 5-phosphate + D-Xylulose 5-phosphate (R01641, EC 2.2.1.1). Catalysed by transketolase: tkt, GTU79_15330, GTU79_15335.
4) D-Xylulose 5-phosphate <=> D-Ribulose 5-phosphate. D-Ribulose 5-phosphate <=> D-Xylulose 5-phosphate (R01529, EC 5.1.3.1). Catalysed by ribulose-phosphate 3-epimerase: rpe (GTU79_02285).
5) D-Ribulose 5-phosphate <=> D-Ribose 5-phosphate. D-Ribose 5-phosphate <=> D-Ribulose 5-phosphate (R01056, EC 5.3.1.6). Catalysed by ribose 5-phosphate isomerase A: rpiA (GTU79_04300); ribose 5-phosphate isomerase B: GTU79_11080.

## Serine biosynthesis, glycerate-3P => serine (module M00020, complete in this genome)
1) 3-Phospho-D-glycerate <=> 3-Phosphonooxypyruvate. 3-Phospho-D-glycerate + NAD+ <=> 3-Phosphonooxypyruvate + NADH + H+ (R01513, EC 1.1.1.95). Catalysed by D-3-phosphoglycerate dehydrogenase / 2-oxoglutarate reductase: serA (GTU79_04305), GTU79_13085.
2) 3-Phosphonooxypyruvate <=> O-Phospho-L-serine. O-Phospho-L-serine + 2-Oxoglutarate <=> 3-Phosphonooxypyruvate + L-Glutamate (R04173, EC 2.6.1.52). Catalysed by phosphoserine aminotransferase: GTU79_06285, serC (GTU79_08450).
3) O-Phospho-L-serine => L-Serine. O-Phospho-L-serine + H2O <=> L-Serine + Orthophosphate (R00582, EC 3.1.3.3). Catalysed by phosphoserine phosphatase: serB (GTU79_23535).

## Phenylalanine biosynthesis, chorismate => phenylpyruvate => phenylalanine (module M00024, complete in this genome)
1) Chorismate <=> Prephenate (R01715, EC 5.4.99.5). Catalysed by chorismate mutase: GTU79_21710; chorismate mutase / prephenate dehydratase: pheA (GTU79_22315); chorismate mutase / prephenate dehydrogenase: tyrA (GTU79_22320).
2) Prephenate => Phenylpyruvate. Prephenate <=> Phenylpyruvate + H2O + CO2 (R01373, EC 4.2.1.51). Catalysed by chorismate mutase / prephenate dehydratase: pheA.
3) Phenylpyruvate => L-Phenylalanine. L-Phenylalanine + 2-Oxoglutarate <=> Phenylpyruvate + L-Glutamate (R00694, EC 2.6.1.1, 2.6.1.57, 2.6.1.9). Catalysed by aspartate aminotransferase: GTU79_04740; aspartate aminotransferase: GTU79_08545; histidinol-phosphate aminotransferase: hisC (GTU79_18215); aromatic-amino-acid transaminase: GTU79_27825.

## Tyrosine biosynthesis, chorismate => HPP => tyrosine (module M00025, complete in this genome)
1) Chorismate => Prephenate. Reaction R01715 (GTU79_21710, pheA, tyrA), as in step 1 of module M00024.
2) Prephenate => 3-(4-Hydroxyphenyl)pyruvate. Prephenate + NAD+ <=> 3-(4-Hydroxyphenyl)pyruvate + CO2 + NADH + H+ (R01728, EC 1.3.1.12). Catalysed by chorismate mutase / prephenate dehydrogenase: tyrA.
3) 3-(4-Hydroxyphenyl)pyruvate => L-Tyrosine. L-Tyrosine + 2-Oxoglutarate <=> 3-(4-Hydroxyphenyl)pyruvate + L-Glutamate (R00734, EC 2.6.1.1, 2.6.1.57, 2.6.1.9). Catalysed by aspartate aminotransferase: GTU79_04740; aspartate aminotransferase: GTU79_08545; histidinol-phosphate aminotransferase: hisC; aromatic-amino-acid transaminase: GTU79_27825.

## Citrate cycle, first carbon oxidation, oxaloacetate => 2-oxoglutarate (module M00010, complete in this genome)
1) Oxaloacetate + Acetyl-CoA => Citrate. Citrate + CoA <=> Acetyl-CoA + H2O + Oxaloacetate (R00351, EC 2.3.3.1). Catalysed by citrate synthase: GTU79_07645, GTU79_18100.
2) Citrate => Isocitrate. Citrate <=> cis-Aconitate + H2O (R01325, EC 4.2.1.3). Catalysed by aconitate hydratase 2 / 2-methylisocitrate dehydratase: acnB (GTU79_23015). Then: Isocitrate <=> cis-Aconitate + H2O (R01900, EC 4.2.1.3). Catalysed by aconitate hydratase 2 / 2-methylisocitrate dehydratase: acnB. Alternatively: Citrate <=> Isocitrate (R01324, EC 4.2.1.3). Catalysed by aconitate hydratase 2 / 2-methylisocitrate dehydratase: acnB.
3) Isocitrate => 2-Oxoglutarate. Isocitrate + NADP+ <=> Oxalosuccinate + NADPH + H+ (R01899, EC 1.1.1.42). Catalysed by isocitrate dehydrogenase: GTU79_07050. Then: Oxalosuccinate <=> 2-Oxoglutarate + CO2 (R00268, EC 1.1.1.42). Catalysed by isocitrate dehydrogenase: GTU79_07050. Alternatively: Isocitrate + NADP+ <=> 2-Oxoglutarate + CO2 + NADPH + H+ (R00267, EC 1.1.1.42). Catalysed by isocitrate dehydrogenase: GTU79_07050.

## Proline biosynthesis, glutamate => proline (module M00015, complete in this genome)
1) L-Glutamate => L-Glutamyl 5-phosphate. ATP + L-Glutamate <=> ADP + L-Glutamyl 5-phosphate (R00239, EC 2.7.2.11). Catalysed by glutamate 5-kinase: proB (GTU79_22035).
2) L-Glutamyl 5-phosphate => L-Glutamate 5-semialdehyde. L-Glutamate 5-semialdehyde + Orthophosphate + NADP+ <=> L-Glutamyl 5-phosphate + NADPH + H+ (R03313, EC 1.2.1.41). Catalysed by glutamate-5-semialdehyde dehydrogenase: proA (GTU79_22030).
3) L-Glutamate 5-semialdehyde => (S)-1-Pyrroline-5-carboxylate. L-Glutamate 5-semialdehyde <=> (S)-1-Pyrroline-5-carboxylate + H2O (R03314). Non-enzymatic.
4) (S)-1-Pyrroline-5-carboxylate => L-Proline. L-Proline + NADP+ <=> (S)-1-Pyrroline-5-carboxylate + NADPH + H+ (R01251, EC 1.5.1.2). Catalysed by pyrroline-5-carboxylate reductase: GTU79_04160.

## Arginine biosynthesis, ornithine => arginine (module M00844, complete in this genome)
1) Carbamoyl phosphate + L-Ornithine => L-Citrulline. Carbamoyl phosphate + L-Ornithine <=> Orthophosphate + L-Citrulline (R01398, EC 2.1.3.3). Catalysed by ornithine carbamoyltransferase: argF (GTU79_11900), argF (GTU79_27530).
2) L-Citrulline + L-Aspartate => N-(L-Arginino)succinate. ATP + L-Citrulline + L-Aspartate <=> AMP + Diphosphate + N-(L-Arginino)succinate (R01954, EC 6.3.4.5). Catalysed by argininosuccinate synthase: argG (GTU79_09405).
3) N-(L-Arginino)succinate => L-Arginine + Fumarate. N-(L-Arginino)succinate <=> Fumarate + L-Arginine (R01086, EC 4.3.2.1). Catalysed by argininosuccinate lyase: argH (GTU79_28420).

## Cysteine biosynthesis, serine => cysteine (module M00021, complete in this genome)
1) L-Serine => O-Acetyl-L-serine. L-Serine + Acetyl-CoA <=> O-Acetyl-L-serine + CoA (R00586, EC 2.3.1.30). Catalysed by serine O-acetyltransferase: cysE (GTU79_28735).
2) O-Acetyl-L-serine + Hydrogen sulfide => L-Cysteine. O-Acetyl-L-serine + Hydrogen sulfide <=> L-Cysteine + Acetate (R00897, EC 2.5.1.47). Catalysed by cysteine synthase: GTU79_06855, cysK (GTU79_20110).

## Cysteine biosynthesis, homocysteine + serine => cysteine (module M00338, complete in this genome)
1) L-Serine + L-Homocysteine => L-Cystathionine. L-Serine + L-Homocysteine <=> L-Cystathionine + H2O (R01290, EC 4.2.1.22). Catalysed by cystathionine beta-synthase: GTU79_26245.
2) L-Cystathionine => L-Cysteine. L-Cystathionine + H2O <=> L-Cysteine + Ammonia + 2-Oxobutanoate (R01001, EC 4.4.1.1). Catalysed by cystathionine gamma-lyase: GTU79_26250.

## Histidine biosynthesis, PRPP => histidine (module M00026, partly present)
1) 5-Phospho-alpha-D-ribose 1-diphosphate => 1-(5-Phospho-D-ribosyl)-ATP. Reaction R01071. No gene is listed for this step.
2) 1-(5-Phospho-D-ribosyl)-ATP => Phosphoribosyl-AMP. 1-(5-Phospho-D-ribosyl)-ATP + H2O <=> Phosphoribosyl-AMP + Diphosphate (R04035, EC 3.6.1.31). Catalysed by phosphoribosyl-AMP cyclohydrolase / phosphoribosyl-ATP pyrophosphohydrolase: GTU79_18240.
3) Phosphoribosyl-AMP => 5-(5-Phospho-D-ribosylaminoformimino)-1-(5-phosphoribosyl)-imidazole-4-carboxamide. Phosphoribosyl-AMP + H2O <=> 5-(5-Phospho-D-ribosylaminoformimino)-1-(5-phosphoribosyl)-imidazole-4-carboxamide (R04037, EC 3.5.4.19). Catalysed by phosphoribosyl-AMP cyclohydrolase / phosphoribosyl-ATP pyrophosphohydrolase: GTU79_18240.
4) 5-(5-Phospho-D-ribosylaminoformimino)-1-(5-phosphoribosyl)-imidazole-4-carboxamide <=> N-(5'-Phospho-D-1'-ribulosylformimino)-5-amino-1-(5''-phospho-D-ribosyl)-4-imidazolecarboxamide (R04640, EC 5.3.1.16). Catalysed by phosphoribosylformimino-5-aminoimidazole carboxamide ribotide isomerase: hisA (GTU79_18230).
5) N-(5'-Phospho-D-1'-ribulosylformimino)-5-amino-1-(5''-phospho-D-ribosyl)-4-imidazolecarboxamide => D-erythro-1-(Imidazol-4-yl)glycerol 3-phosphate. N-(5'-Phospho-D-1'-ribulosylformimino)-5-amino-1-(5''-phospho-D-ribosyl)-4-imidazolecarboxamide + L-Glutamine <=> D-erythro-1-(Imidazol-4-yl)glycerol 3-phosphate + 1-(5'-Phosphoribosyl)-5-amino-4-imidazolecarboxamide + L-Glutamate (R04558, EC 4.3.2.10). Catalysed by imidazole glycerol-phosphate synthase subunit HisF: hisF (GTU79_18235); imidazole glycerol-phosphate synthase subunit HisH: hisH (GTU79_18225).
6) D-erythro-1-(Imidazol-4-yl)glycerol 3-phosphate => 3-(Imidazol-4-yl)-2-oxopropyl phosphate. D-erythro-1-(Imidazol-4-yl)glycerol 3-phosphate <=> 3-(Imidazol-4-yl)-2-oxopropyl phosphate + H2O (R03457, EC 4.2.1.19). Catalysed by imidazoleglycerol-phosphate dehydratase / histidinol-phosphatase: hisB (GTU79_18220).
7) 3-(Imidazol-4-yl)-2-oxopropyl phosphate => L-Histidinol phosphate. L-Histidinol phosphate + 2-Oxoglutarate <=> 3-(Imidazol-4-yl)-2-oxopropyl phosphate + L-Glutamate (R03243, EC 2.6.1.9). Catalysed by histidinol-phosphate aminotransferase: hisC.
8) L-Histidinol phosphate => L-Histidinol. L-Histidinol phosphate + H2O <=> L-Histidinol + Orthophosphate (R03013, EC 3.1.3.15). Catalysed by imidazoleglycerol-phosphate dehydratase / histidinol-phosphatase: hisB; histidinol-phosphatase: GTU79_27955.
9) L-Histidinol => L-Histidinal. Reaction R03012. No gene is listed for this step.
10) L-Histidinal => L-Histidine. Reaction R01163. No gene is listed for this step.

## Tryptophan biosynthesis, chorismate => tryptophan (module M00023, partly present)
1) Chorismate => Anthranilate. Chorismate + Ammonia <=> Anthranilate + Pyruvate + H2O (R00985, EC 4.1.3.27). Catalysed by anthranilate synthase component I: GTU79_15500; anthranilate synthase component II: GTU79_15505. Alternatively: Chorismate + L-Glutamine <=> Anthranilate + Pyruvate + L-Glutamate (R00986, EC 4.1.3.27). Catalysed by anthranilate synthase component I: GTU79_15500; anthranilate synthase component II: GTU79_15505.
2) Anthranilate => N-(5-Phospho-D-ribosyl)anthranilate. N-(5-Phospho-D-ribosyl)anthranilate + Diphosphate <=> Anthranilate + 5-Phospho-alpha-D-ribose 1-diphosphate (R01073, EC 2.4.2.18). Catalysed by anthranilate phosphoribosyltransferase: trpD (GTU79_15510).
3) N-(5-Phospho-D-ribosyl)anthranilate <=> 1-(2-Carboxyphenylamino)-1-deoxy-D-ribulose 5-phosphate (R03509, EC 5.3.1.24). Catalysed by indole-3-glycerol phosphate synthase / phosphoribosylanthranilate isomerase: trpCF (GTU79_15515).
4) 1-(2-Carboxyphenylamino)-1-deoxy-D-ribulose 5-phosphate => Indoleglycerol phosphate. 1-(2-Carboxyphenylamino)-1-deoxy-D-ribulose 5-phosphate <=> Indoleglycerol phosphate + CO2 + H2O (R03508, EC 4.1.1.48). Catalysed by indole-3-glycerol phosphate synthase / phosphoribosylanthranilate isomerase: trpCF.
5) Indoleglycerol phosphate => L-Tryptophan. L-Serine + Indoleglycerol phosphate <=> L-Tryptophan + D-Glyceraldehyde 3-phosphate + H2O (R02722, EC 4.2.1.20). Catalysed by tryptophan synthase beta chain: trpB (GTU79_15520).

## Cysteine biosynthesis, methionine => cysteine (module M00609, partly present)
1) L-Methionine => S-Adenosyl-L-methionine. Orthophosphate + Diphosphate + S-Adenosyl-L-methionine <=> ATP + L-Methionine + H2O (R00177, EC 2.5.1.6). Catalysed by S-adenosylmethionine synthetase: metK (GTU79_04235).
2) S-Adenosyl-L-methionine => S-Adenosyl-L-homocysteine. Reaction R10404. No gene is listed for this step.
3) S-Adenosyl-L-homocysteine => S-Ribosyl-L-homocysteine. S-Adenosyl-L-homocysteine + H2O <=> S-Ribosyl-L-homocysteine + Adenine (R00194, EC 3.2.2.9). Catalysed by adenosylhomocysteine nucleosidase: mtnN (GTU79_22815).
4) S-Ribosyl-L-homocysteine => L-Homocysteine. S-Ribosyl-L-homocysteine <=> (S)-4,5-Dihydroxypentane-2,3-dione + L-Homocysteine (R01291, EC 4.4.1.21). Catalysed by S-ribosylhomocysteine lyase: luxS (GTU79_22370).
5) L-Homocysteine => L-Cystathionine. Reaction R10305. No gene is listed for this step.
6) L-Cystathionine => L-Cysteine. Reaction R01001 (GTU79_26250), as in step 2 of module M00338.

## Formaldehyde assimilation, ribulose monophosphate pathway (module M00345, partly present)
1) D-Ribulose 5-phosphate + Formaldehyde <=> D-arabino-Hex-3-ulose 6-phosphate. Reaction R05338. No gene is listed for this step.
2) D-arabino-Hex-3-ulose 6-phosphate <=> D-Fructose 6-phosphate (R05339, EC 5.3.1.27). Catalysed by 6-phospho-3-hexuloisomerase: GTU79_11105.
3) D-Fructose 6-phosphate <=> D-Fructose 1,6-bisphosphate. ATP + D-Fructose 6-phosphate <=> ADP + D-Fructose 1,6-bisphosphate (R00756, EC 2.7.1.11). Catalysed by 6-phosphofructokinase 1: pfkA (GTU79_28710); 6-phosphofructokinase 2: pfkB (GTU79_14065).
4) D-Fructose 1,6-bisphosphate <=> D-Glyceraldehyde 3-phosphate. D-Fructose 1,6-bisphosphate <=> Glycerone phosphate + D-Glyceraldehyde 3-phosphate (R01068, EC 4.1.2.13). Catalysed by fructose-bisphosphate aldolase, class II: fbaA (GTU79_04275), GTU79_23785; fructose-bisphosphate aldolase, class I: fbaB (GTU79_16050).

## Isoleucine biosynthesis, pyruvate => 2-oxobutanoate (module M00535, partly present)
1) Pyruvate => (R)-2-Methylmalate. Reaction R07399. No gene is listed for this step.
2) (R)-2-Methylmalate => 2-Methylmaleate. (R)-2-Methylmalate <=> 2-Methylmaleate + H2O (R03896, EC 4.2.1.35). Catalysed by 3-isopropylmalate/(R)-2-methylmalate dehydratase large subunit: GTU79_10020, leuC (GTU79_23250); 3-isopropylmalate/(R)-2-methylmalate dehydratase small subunit: leuD (GTU79_10025), leuD (GTU79_23255).
3) 2-Methylmaleate => D-erythro-3-Methylmalate. 2-Methylmaleate + H2O <=> D-erythro-3-Methylmalate (R03898, EC 4.2.1.35). Catalysed by 3-isopropylmalate/(R)-2-methylmalate dehydratase large subunit: GTU79_10020, leuC; 3-isopropylmalate/(R)-2-methylmalate dehydratase small subunit: leuD.
4) D-erythro-3-Methylmalate => 2-Oxobutanoate. 2-Oxobutanoate + CO2 + NADH + H+ <=> D-erythro-3-Methylmalate + NAD+ (R00994, EC 1.1.1.85). Catalysed by 3-isopropylmalate dehydrogenase: leuB (GTU79_23245).

## Further reactions
* N-Acetyl-L-citrulline => L-Citrulline. N-Acetyl-L-citrulline + H2O <=> Acetate + L-Citrulline (R09107, EC 3.5.1.16). Catalysed by acetylornithine deacetylase: GTU79_04765, argE.
* L-Threonine => 2-Oxobutanoate. L-Threonine <=> 2-Oxobutanoate + Ammonia (R00996, EC 4.3.1.19). Catalysed by threonine dehydratase: ilvA (GTU79_01370), GTU79_12690.
* O-Phospho-L-homoserine => L-Threonine. O-Phospho-L-homoserine + H2O <=> L-Threonine + Orthophosphate (R01466, EC 4.2.3.1). Catalysed by threonine synthase: thrC (GTU79_23450).
* Prephenate => L-Arogenate. Oxaloacetate + L-Arogenate <=> L-Aspartate + Prephenate (R01731, EC 2.6.1.57). Catalysed by aromatic-amino-acid transaminase: GTU79_27825.
* L-Arogenate => L-Phenylalanine. L-Arogenate <=> L-Phenylalanine + H2O + CO2 (R00691, EC 4.2.1.51). Catalysed by chorismate mutase / prephenate dehydratase: pheA.
* D-Ribose 5-phosphate => 5-Phospho-alpha-D-ribose 1-diphosphate. ATP + D-Ribose 5-phosphate <=> AMP + 5-Phospho-alpha-D-ribose 1-diphosphate (R01049, EC 2.7.6.1). Catalysed by ribose-phosphate pyrophosphokinase: prs (GTU79_13940).
* 3-Methyl-2-oxobutanoic acid => alpha-Isopropylmalate. alpha-Isopropylmalate + CoA <=> Acetyl-CoA + 3-Methyl-2-oxobutanoic acid + H2O (R01213, EC 2.3.3.13). Catalysed by 2-isopropylmalate synthase: leuA (GTU79_23240).
* alpha-Isopropylmalate => (2R,3S)-3-Isopropylmalate. (2R,3S)-3-Isopropylmalate <=> alpha-Isopropylmalate (R10170, EC 4.2.1.33). Catalysed by 3-isopropylmalate/(R)-2-methylmalate dehydratase large subunit: GTU79_10020, leuC; 3-isopropylmalate/(R)-2-methylmalate dehydratase small subunit: leuD.
* (2R,3S)-3-Isopropylmalate => 4-Methyl-2-oxopentanoate. (2R,3S)-3-Isopropylmalate + NAD+ <=> 4-Methyl-2-oxopentanoate + CO2 + NADH + H+ (R10052, EC 1.1.1.85). Catalysed by 3-isopropylmalate dehydrogenase: leuB.
* L-Aspartate <=> Oxaloacetate. L-Aspartate + 2-Oxoglutarate <=> Oxaloacetate + L-Glutamate (R00355, EC 2.6.1.1). Catalysed by aspartate aminotransferase: GTU79_04740; aspartate aminotransferase: GTU79_08545.
* L-Aspartate => L-Asparagine. ATP + L-Aspartate + L-Glutamine + H2O <=> AMP + Diphosphate + L-Asparagine + L-Glutamate (R00578, EC 6.3.5.4). Catalysed by asparagine synthase (glutamine-hydrolysing): asnB (GTU79_07480).
* L-Glutamate => L-Glutamine. ATP + L-Glutamate + Ammonia <=> ADP + Orthophosphate + L-Glutamine (R00253, EC 6.3.1.2). Catalysed by glutamine synthetase: glnT (GTU79_05460), glnA (GTU79_29410).
* L-Glutamine => L-Glutamate. 2 L-Glutamate + NADP+ <=> L-Glutamine + 2-Oxoglutarate + NADPH + H+ (R00114, EC 1.4.1.13). Catalysed by glutamate synthase (NADPH) large chain: gltB (GTU79_03230); glutamate synthase (NADPH) small chain: GTU79_03225, GTU79_10605.
* L-Threonine <=> Glycine. L-Threonine <=> Glycine + Acetaldehyde (R00751, EC 4.1.2.48). Catalysed by threonine aldolase: ltaE (GTU79_08335).
* L-Serine => Pyruvate. L-Serine <=> Pyruvate + Ammonia (R00220, EC 4.3.1.17, 4.3.1.19). Catalysed by L-serine dehydratase: GTU79_15915; threonine dehydratase: ilvA, GTU79_12690.
* 2-Oxoglutarate <=> L-Glutamate. L-Alanine + 2-Oxoglutarate <=> Pyruvate + L-Glutamate (R00258, EC 2.6.1.2). Catalysed by alanine-synthesizing transaminase: GTU79_19135.
* (S)-1-Pyrroline-5-carboxylate => L-Proline. L-Proline + NAD+ <=> (S)-1-Pyrroline-5-carboxylate + NADH + H+ (R01248, EC 1.5.1.2). Catalysed by pyrroline-5-carboxylate reductase: GTU79_04160.
* O-Phospho-L-serine => L-Cysteine. O-Phospho-L-serine + Hydrogen sulfide <=> L-Cysteine + Orthophosphate (R07274, EC 2.5.1.47). Catalysed by cysteine synthase: GTU79_06855, cysK.
* O-Acetyl-L-serine => S-Sulfo-L-cysteine. O-Acetyl-L-serine + Thiosulfate <=> S-Sulfo-L-cysteine + Acetate (R03132, EC 2.5.1.144). Catalysed by S-sulfo-L-cysteine synthase (O-acetyl-L-serine-dependent): cysM (GTU79_20140).
* L-Leucine <=> 4-Methyl-2-oxopentanoate. L-Leucine + 2-Oxoglutarate <=> 4-Methyl-2-oxopentanoate + L-Glutamate (R01090, EC 2.6.1.42). Catalysed by branched-chain amino acid aminotransferase: GTU79_01360.

## Modules complete in this genome
* Valine/isoleucine biosynthesis, pyruvate => valine / 2-oxobutanoate => isoleucine (M00019)
* Serine biosynthesis, glycerate-3P => serine (M00020)
* Cysteine biosynthesis, serine => cysteine (M00021)
* Shikimate pathway, phosphoenolpyruvate + erythrose-4P => chorismate (M00022)
* Phenylalanine biosynthesis, chorismate => phenylpyruvate => phenylalanine (M00024)
* Tyrosine biosynthesis, chorismate => HPP => tyrosine (M00025)
* Ornithine biosynthesis, glutamate => ornithine (M00028)
* Cysteine biosynthesis, homocysteine + serine => cysteine (M00338)
* Citrate cycle, first carbon oxidation, oxaloacetate => 2-oxoglutarate (M00010)
* Glycolysis, core module involving three-carbon compounds (M00002)
* PRPP biosynthesis, ribose-5P => PRPP (M00005)
* Pentose phosphate pathway, non-oxidative phase, fructose-6P => ribose-5P (M00007)
* Proline biosynthesis, glutamate => proline (M00015)
* Lysine biosynthesis, succinyl-DAP pathway, aspartate => lysine (M00016)
* Methionine biosynthesis, aspartate => homoserine => methionine (M00017)
* Threonine biosynthesis, aspartate => homoserine => threonine (M00018)
* Isoleucine biosynthesis, threonine => 2-oxobutanoate => isoleucine (M00570)
* Leucine biosynthesis, 2-oxoisovalerate => 2-oxoisocaproate (M00432)
* Arginine biosynthesis, ornithine => arginine (M00844)
